Histidine metabolism in Comamonas terrigena NBRC 13299
Subsystem of AGORA2 Comamonas terrigena NBRC 13299, a genome-scale metabolic model of Comamonas terrigena NBRC 13299, version 2.01. It holds 11 reactions and 14 genes.

reaction | equation | compartment | EC | gene rule | PMID
ATP phosphoribosyltransferase | ATP + 5-Phospho-alpha-D-ribose 1-diphosphate => Diphosphate + 1-(5-Phosphoribosyl)-ATP | cytosol | 2.4.2.17 | CT3_RS16470 or (unknown gene and CT3_RS04705) | -
phosphoribosyl-ATP pyrophosphatase | H2O + 1-(5-Phosphoribosyl)-ATP => H+ + Diphosphate + 1-(5-Phosphoribosyl)-AMP | cytosol | 3.6.1.31 | urtD [CT3_RS16585] and urtC [CT3_RS16590] | -
phosphoribosyl-AMP cyclohydrolase | H2O + 1-(5-Phosphoribosyl)-AMP => 1-(5-Phosphoribosyl)-5-[(5-phosphoribosylamino)methylideneamino]imidazole-4-carboxamide | cytosol | 3.5.4.19 | urtC [CT3_RS16590] and urtD [CT3_RS16585] | -
1-(5-phosphoribosyl)-5-[(5-phosphoribosylamino)methylideneamino)imidazole-4-carboxamide isomerase | 1-(5-Phosphoribosyl)-5-[(5-phosphoribosylamino)methylideneamino]imidazole-4-carboxamide <=> 5-[(5-phospho-1-deoxyribulos-1-ylamino)methylideneamino]-1-(5-phosphoribosyl)imidazole-4-carboxamide | cytosol | 5.3.1.16 | CT3_RS16520 | -
Imidazole-glycerol-3-phosphate synthase | L-glutamine + 5-[(5-phospho-1-deoxyribulos-1-ylamino)methylideneamino]-1-(5-phosphoribosyl)imidazole-4-carboxamide => 5-Amino-1-(5-Phospho-D-ribosyl)imidazole-4-carboxamide + D-erythro-1-(Imidazol-4-yl)glycerol 3-phosphate + L-glutamate + H+ | cytosol | 2.4.2.- | urtE [CT3_RS16580] and CT3_RS16515 | -
imidazoleglycerol-phosphate dehydratase | D-erythro-1-(Imidazol-4-yl)glycerol 3-phosphate => H2O + 3-(Imidazol-4-yl)-2-oxopropyl phosphate | cytosol | 4.2.1.19 | uraD [CT3_RS16510] | -
Histidinol-phosphate aminotransferase (EC 2.6.1.9) | 2-Oxoglutarate + L-Histidinol phosphate <=> L-glutamate + 3-(Imidazol-4-yl)-2-oxopropyl phosphate | cytosol | 2.6.1.9 | puuE [CT3_RS16505] and unknown gene | -
Nforglu[c] amidohydrolase | H2O + N-Formyl-L-glutamate <=> Formate + L-glutamate | cytosol | 3.5.1.68 | CT3_RS12335 | -
L-histidinol:NAD+ oxidoreductase | L-Histidinol + NAD+ <=> H+ + L-Histidinal + NADH | cytosol | - | CT3_RS16475 | -
L-histidinal:NAD+ oxidoreductase | H2O + L-Histidinal + NAD+ => 2 H+ + L-histidine + NADH | cytosol | - | CT3_RS16475 | -
Imidazole Acetaldeyde Dehydrogenase | H2O + imidazole-4-acetaldehyde + NAD+ => 2 H+ + imidazol-4-ylacetate + NADH | cytosol | 1.2.1.3 | CT3_RS17725 or CT3_RS08220 or CT3_RS09875 | -

Genes: CT3_RS16470, CT3_RS04705, CT3_RS16475, puuE, urtE, CT3_RS16515, uraD, CT3_RS17725, CT3_RS08220, CT3_RS09875, CT3_RS12335, urtC, urtD, CT3_RS16520